Inorganic Ion Transport and Metabolism in Sulfurimonas denitrificans DSM 1251
Subsystem of KBase model GCF_000012965.1, a genome-scale metabolic model of Sulfurimonas denitrificans DSM 1251. It holds 7 reactions and 13 genes.
The model file names no subsystems; reactions are grouped by the subsystem or pathway that their identifiers have in BiGG, VMH, KEGG or MetaCyc, so a group may be only a fragment of its pathway.

- H+ [extracellular space] + Nitrite [extracellular space] <-> H+ [cytosol] + Nitrite [cytosol]. nitrite transport in via proton symport, reversible, encoded by SUDEN_RS10940 and SUDEN_RS10945.
- H2O [cytosol] + ATP [cytosol] + Cd2+ [cytosol] -> ADP [cytosol] + Phosphate [cytosol] + H+ [cytosol] + Cd2+ [extracellular space]. Cadmium-translocating P-type ATPase (EC 3.6.3.3, 3.6.3.46, 3.A.3.-.-), encoded by SUDEN_RS06410 and SUDEN_RS03015.
- H2O [cytosol] + ATP [cytosol] + Fe2+ [extracellular space] -> ADP [cytosol] + Phosphate [cytosol] + H+ [cytosol] + Fe2+ [cytosol]. iron (II) transport via ABC system, encoded by SUDEN_RS09165.
- H2O [cytosol] + ATP [cytosol] + Phosphate [extracellular space] <-> ADP [cytosol] + 2 Phosphate [cytosol] + H+ [cytosol]. phosphate-transporting ATPase (EC 3.6.3.27, 3.A.1.7.-, 7.3.2.1), encoded by SUDEN_RS09795 and SUDEN_RS09775 and SUDEN_RS09790 and SUDEN_RS09785.
- H2O [cytosol] + ATP [cytosol] + Zn2+ [extracellular space] -> ADP [cytosol] + Phosphate [cytosol] + Zn2+ [cytosol] + H+ [cytosol]. zinc transport via ABC system (EC 3.A.1.15.-, 7.2.2.s), encoded by SUDEN_RS10725 and SUDEN_RS00255 and SUDEN_RS00250 and SUDEN_RS10730.
- H2O [cytosol] + ATP [cytosol] + fe3 [extracellular space] -> ADP [cytosol] + Phosphate [cytosol] + H+ [cytosol] + fe3 [cytosol]. ATP phosphohydrolase (ferric-ion-transporting) (EC 3.6.3.30, 7.2.2.e), no gene assigned.
- H2O [cytosol] + ATP [cytosol] + Hg2+ [cytosol] -> ADP [cytosol] + Phosphate [cytosol] + H+ [cytosol] + Hg2+ [extracellular space]. Mercury (Hg+2) ABC transporter, encoded by SUDEN_RS06410 and SUDEN_RS03015.

Genes: SUDEN_RS10940, SUDEN_RS10945, SUDEN_RS06410, SUDEN_RS03015, SUDEN_RS09165, SUDEN_RS09795, SUDEN_RS09775, SUDEN_RS09790, SUDEN_RS09785, SUDEN_RS10725, SUDEN_RS00255, SUDEN_RS00250, SUDEN_RS10730